Fatty Acid Degradation in an organism or community that the file does not name
Subsystem of iMF721_SMBL3FBC2 (mdziurzynski/tac125-metabolic-model), a genome-scale metabolic model of an organism or community that the file does not name. It holds 5 reactions and 13 genes.
The model file names no subsystems; reactions are grouped by the subsystem or pathway that their identifiers have in BiGG, VMH, KEGG or MetaCyc, so a group may be only a fragment of its pathway.

reaction | equation | compartment | EC | gene rule | PMID
(S)-3-Hydroxybutanoyl-CoA:NAD+ oxidoreductase | NAD + (S)-3-Hydroxybutyryl-CoA <-> NADH + H+ + Acetoacetyl-CoA | cytosol | 1.1.1.35 | PSHA_RS00055 and PSHA_RS04715 and PSHA_RS01980 and PSHA_RS07180 | -
Acetyl-CoA:acetyl-CoA C-acetyltransferase | 2 Acetyl-CoA <-> CoA + Acetoacetyl-CoA | cytosol | 2.3.1.9 | PSHA_RS00050 or PSHA_RS07160 or (PSHA_RS04435 and PSHA_RS10500) | -
(S)-3-Hydroxybutanoyl-CoA 3-epimerase | (S)-3-Hydroxybutyryl-CoA <-> (R)-3-Hydroxybutanoyl-CoA | cytosol | 5.1.2.3 | PSHA_RS00055 and PSHA_RS04715 | -
(S)-3-Hydroxybutanoyl-CoA hydro-lyase | (S)-3-Hydroxybutyryl-CoA <-> H2O + Crotonyl-CoA | cytosol | 4.2.1.17 | (PSHA_RS03500 and PSHA_RS04410 and PSHA_RS04420) or (PSHA_RS00055 and PSHA_RS04715) or PSHA_RS12215 | -
Butanoyl-CoA:oxygen 2-oxidoreductase | FAD + Butyryl-CoA <-> Crotonyl-CoA + FADH2 | cytosol | 1.3.3.6 | PSHA_RS07150 | -

Genes: PSHA_RS00055, PSHA_RS04715, PSHA_RS01980, PSHA_RS07180, PSHA_RS03500, PSHA_RS04410, PSHA_RS04420, PSHA_RS12215, PSHA_RS07150, PSHA_RS00050, PSHA_RS07160, PSHA_RS04435, PSHA_RS10500